712411.0 (lanl/friendlyNets): Sulfur metabolism
Organism: Olsenella sp. oral taxon 807
3 reactions and 1 gene.
The model file names no subsystems; reactions are grouped by the subsystem or pathway that their identifiers have in BiGG, VMH, KEGG or MetaCyc, so a group may be only a fragment of its pathway.

1. adenosine 3',5'-bisphosphate,sulfite:oxidized-thioredoxin oxidoreductase (3'-phosphoadenosine-5'-phosphosulfate -forming), EC 1.8.4.8
   3-phosphoadenylylsulfate + trdrd => Adenosine 3-5-bisphosphate + H+ + Sulfite + trdox  (cytosol)
   Genes: WP_050342233.1

2. Sulfite:oxygen oxidoreductase, EC 1.8.3.1
   H2O + O2 + Sulfite => H2O2 + Sulfate + H+  (cytosol)

3. hydrogen-sulfide:NADP+ oxidoreductase, EC 1.8.1.2, 1.8.2.2
   3 H2O + 3 NADP + H2S => 3 NADPH + 3 H+ + Sulfite  (cytosol)